Peptostreptococcus_0 (cgj-tang/MAMBO_MCMC_run): Glycerolipid metabolism
Organism: an organism or community that the file does not name
3 reactions and 3 genes.
The model file names no subsystems; reactions are grouped by the subsystem or pathway that their identifiers have in BiGG, VMH, KEGG or MetaCyc, so a group may be only a fragment of its pathway.

reaction | equation | compartment | EC | gene rule | PMID
Glycerol:NAD+ oxidoreductase | NAD + Glycerol ⇌ NADH + H+ + Glycerone | cytosol_0 | 1.1.1.6 | kb|g.2613.peg.558 | -
Glycerol:NAD+ oxidoreductase | NAD + Glycerol ⇌ NADH + H+ + D-Glyceraldehyde | cytosol_0 | 1.1.1.-, 1.1.1.1, 1.1.1.21 | kb|g.2613.peg.1470 | -
ATP:glycerol 3-phosphotransferase | ATP + Glycerol ⇌ ADP + Glycerol-3-phosphate | cytosol_0 | 2.7.1.30 | kb|g.2613.peg.11 | -